One subsystem of Lactobacillus plantarum strain Nizo2457 (Tjmoutinho/Lactobacillus), a genome-scale metabolic model of Lactiplantibacillus plantarum: 18 reactions and 5 genes.
The model file names no subsystems; reactions are grouped by the subsystem or pathway that their identifiers have in BiGG, VMH, KEGG or MetaCyc, so a group may be only a fragment of its pathway.

1. Dodecanoyl-[acyl-carrier protein]:malonyl-CoA C-acyltransferase(decarboxylating, oxoacyl- and enoyl-reducing), EC 1.3.1.9, 2.3.1.86
   NADH + 2 H+ + (2E)-Dodecenoyl-[acp] → NAD + Dodecanoyl-ACP  (cytosol)
   Genes: 1590_._239_._peg_._118

2. dodecanoyl-[acyl-carrier-protein]:malonyl-[acyl-carrier-protein] C-acyltransferase (decarboxylating), EC 2.3.1.179, 2.3.1.180, 2.3.1.41
   Dodecanoyl-ACP + Malonyl-acyl-carrierprotein- → CO2 + 3-oxotetradecanoyl-acp + ACP  (cytosol)
   Genes: (1590_._239_._peg_._128 or 1590_._239_._peg_._935) and 1590_._239_._peg_._124

3. [Acyl-carrier-protein] acetyltransferase
   CoA + H+ + hexadecanoyl-acp ⇌ Palmitoyl-CoA + ACP  (cytosol)
   Genes: 1590_._239_._peg_._126

4. Malonyl-CoA:[acyl-carrier-protein] S-malonyltransferase, EC 2.3.1.39, 2.3.1.85, 2.3.1.86
   H+ + Malonyl-CoA + ACP ⇌ CoA + Malonyl-acyl-carrierprotein-  (cytosol)
   Genes: 1590_._239_._peg_._126

5. butyryl-[acyl-carrier protein]:malonyl-[acyl-carrier-protein] C-acyltransferase (decarboxylating), EC 2.3.1.179, 2.3.1.180, 2.3.1.41
   Butyryl-ACP + Malonyl-acyl-carrierprotein- → CO2 + 3-Oxohexanoyl-[acp] + ACP  (cytosol)
   Genes: (1590_._239_._peg_._128 or 1590_._239_._peg_._935) and 1590_._239_._peg_._124

6. acetyl-CoA:[acyl-carrier-protein] S-acetyltransferase, EC 2.3.1.179, 2.3.1.180, 2.3.1.38
   Acetyl-CoA + ACP ⇌ CoA + Acetyl-ACP  (cytosol)
   Genes: (1590_._239_._peg_._128 or 1590_._239_._peg_._935) and 1590_._239_._peg_._124

7. Acyl-[acyl-carrier-protein]:malonyl-[acyl-carrier-protein] C-acyltransferase (decarboxylating), EC 2.3.1.179, 2.3.1.180, 2.3.1.41
   Malonyl-acyl-carrierprotein- + Acetyl-ACP → CO2 + Acetoacetyl-ACP + ACP  (cytosol)
   Genes: (1590_._239_._peg_._128 or 1590_._239_._peg_._935) and 1590_._239_._peg_._124

8. hexanoyl-[acyl-carrier protein]:malonyl-[acyl-carrier-protein] C-acyltransferase (decarboxylating), EC 2.3.1.179, 2.3.1.180, 2.3.1.41
   H+ + Hexanoyl-ACP + Malonyl-acyl-carrierprotein- → CO2 + 3-oxooctanoyl-acp + ACP  (cytosol)
   Genes: (1590_._239_._peg_._128 or 1590_._239_._peg_._935) and 1590_._239_._peg_._124

9. Decanoyl-[acyl-carrier protein]:malonyl-[acyl-carrier-protein] C-acyltransferase (decarboxylating), EC 2.3.1.179, 2.3.1.180, 2.3.1.41
   Decanoyl-ACP + Malonyl-acyl-carrierprotein- → CO2 + 3-oxododecanoyl-acp + ACP  (cytosol)
   Genes: (1590_._239_._peg_._128 or 1590_._239_._peg_._935) and 1590_._239_._peg_._124

10. Tetradecanoyl-[acyl-carrier protein]:malonyl-[acyl-carrier-protein] C-acyltransferase (decarboxylating), EC 2.3.1.179, 2.3.1.180, 2.3.1.41
   Myristoyl-ACP + Malonyl-acyl-carrierprotein- → CO2 + 3-oxohexadecanoyl-acp + ACP  (cytosol)
   Genes: (1590_._239_._peg_._128 or 1590_._239_._peg_._935) and 1590_._239_._peg_._124

11. Octanoyl-[acyl-carrier protein]:malonyl-[acyl-carrier-protein] C-acyltransferase (decarboxylating), EC 2.3.1.179, 2.3.1.180, 2.3.1.41
   Octanoyl-ACP + Malonyl-acyl-carrierprotein- → CO2 + 3-oxodecanoyl-acp + ACP  (cytosol)
   Genes: (1590_._239_._peg_._128 or 1590_._239_._peg_._935) and 1590_._239_._peg_._124

12. Decanoyl-[acyl-carrier protein]:malonyl-CoA C-acyltransferase(decarboxylating, oxoacyl- and enoyl-reducing), EC 1.3.1.9, 2.3.1.86
   NADH + 2 H+ + (2E)-Decenoyl-[acp] → NAD + Decanoyl-ACP  (cytosol)
   Genes: 1590_._239_._peg_._118

13. Butyryl-[acyl-carrier protein]:malonyl-CoA C-acyltransferase(decarboxylating, oxoacyl- and enoyl-reducing), EC 1.3.1.9, 2.3.1.86
   NADH + 2 H+ + But-2-enoyl-[acyl-carrier protein] → NAD + Butyryl-ACP  (cytosol)
   Genes: 1590_._239_._peg_._118

14. rxn07579, EC 1.3.1.-, 1.3.1.9
   NADH + H+ + (2E)-Octadecenoyl-[acp] ⇌ NAD + Stearoyl-[acyl-carrier protein]  (cytosol)
   Genes: 1590_._239_._peg_._118

15. Octanoyl-[acyl-carrier protein]:malonyl-CoA C-acyltransferase(decarboxylating, oxoacyl- and enoyl-reducing), EC 1.3.1.9, 2.3.1.86
   NADH + H+ + (2E)-Octenoyl-[acp] → NAD + Octanoyl-ACP  (cytosol)
   Genes: 1590_._239_._peg_._118

16. Hexadecanoyl-[acyl-carrier protein]:malonyl-CoA C-acyltransferase(decarboxylating, oxoacyl- and enoyl-reducing), EC 1.3.1.9, 2.3.1.86
   NADH + H+ + (2E)-Hexadecenoyl-[acp] → NAD + hexadecanoyl-acp  (cytosol)
   Genes: 1590_._239_._peg_._118

17. Tetradecanoyl-[acyl-carrier protein]:malonyl-CoA C-acyltransferase(decarboxylating, oxoacyl- and enoyl-reducing), EC 1.3.1.9, 2.3.1.86
   NADH + 2 H+ + (2E)-Tetradecenoyl-[acp] → NAD + Myristoyl-ACP  (cytosol)
   Genes: 1590_._239_._peg_._118

18. Hexanoyl-[acyl-carrier protein]:malonyl-CoA C-acyltransferase(decarboxylating, oxoacyl- and enoyl-reducing), EC 1.3.1.9, 2.3.1.86
   NADH + H+ + (2E)-Hexenoyl-[acp] → NAD + Hexanoyl-ACP  (cytosol)
   Genes: 1590_._239_._peg_._118

Subsystem: Fatty acid biosynthesis